Terpenoid backbone biosynthesis in Bifidobacterium longum subsp longum 1 6B
Subsystem of AGORA2 Bifidobacterium longum subsp longum 1 6B, a genome-scale metabolic model of Bifidobacterium longum subsp longum 1 6B, version 2.01. It holds 15 reactions and 14 genes.

- Glyceraldehyde 3-phosphate + H+ + Pyruvate => CO2 + 1-deoxy-D-xylulose 5-phosphate in the cytosol. 1-deoxy-D-xylulose 5-phosphate synthase (EC 4.1.3.37), encoded by 1161744.3.2030.peg.
- 1-deoxy-D-xylulose 5-phosphate + H+ + NADPH <=> 2-C-methyl-D-erythritol 4-phosphate + NADP+ in the cytosol. 1-deoxy-D-xylulose reductoisomerase, reversible (EC 1.1.1.267), encoded by HMPREF1313_RS08035 or WP_007055434.1.
- 2-C-methyl-D-erythritol 4-phosphate + CTP + H+ => 4-(cytidine 5-diphospho)-2-C-methyl-D-erythritol + Diphosphate in the cytosol. 2-C-methyl-D-erythritol 4-phosphate cytidylyltransferase (EC 2.7.7.60), encoded by HMPREF1313_RS05600 or WP_007055853.1 or WP_007054792.1.
- 4-(cytidine 5-diphospho)-2-C-methyl-D-erythritol + ATP => 2-phospho-4-(cytidine 5-diphospho)-2-C-methyl-D-erythritol + ADP + H+ in the cytosol. 4-(cytidine 5-diphospho)-2-C-methyl-D-erythritol kinase (EC 2.7.1.148), encoded by HMPREF1313_RS00475.
- 2-phospho-4-(cytidine 5-diphospho)-2-C-methyl-D-erythritol => 2-C-methyl-D-erythritol 2,4-cyclodiphosphate + CMP in the cytosol. 2-C-methyl-D-erythritol 2,4-cyclodiphosphate synthase (EC 4.6.1.12), encoded by WP_007053565.1 or HMPREF1313_RS10170.
- 2-C-methyl-D-erythritol 2,4-cyclodiphosphate + NADH => 1-hydroxy-2-methyl-2-(E)-butenyl 4-diphosphate + H2O + NAD+ in the cytosol. 2C-methyl-D-erythritol 2,4 cyclodiphosphate dehydratase (EC 1.17.7.1), encoded by HMPREF1313_RS08030.
- 1-hydroxy-2-methyl-2-(E)-butenyl 4-diphosphate + H+ + NADH => Dimethylallyl diphosphate + H2O + NAD+ in the cytosol. 1-hydroxy-2-methyl-2-(E)-butenyl 4-diphosphate reductase (dmpp) (EC 1.17.1.2), encoded by WP_007054438.1 or HMPREF1313_RS09345.
- 1-hydroxy-2-methyl-2-(E)-butenyl 4-diphosphate + H+ + NADPH <=> Dimethylallyl diphosphate + H2O + NADP+ in the cytosol. 4-hydroxy-3-methylbut-2-enyl diphosphate reductase (NADP), reversible (EC 1.17.1.2), encoded by HMPREF1313_RS09345 or WP_007054438.1.
- Dimethylallyl diphosphate + Leachianone G <=> Diphosphate + Sophoraflavanone G in the cytosol. dimethylallyl-diphosphate:leachianone-G 2-dimethylallyltransferase, encoded by HMPREF1313_RS02940.
- Dimethylallyl diphosphate + Naringenin <=> Flavaprenin + Diphosphate in the cytosol. dimethylallyl-diphosphate:naringenin 8-dimethylallyltransferase, encoded by HMPREF1313_RS08810.
- 1-hydroxy-2-methyl-2-(E)-butenyl 4-diphosphate + H+ + NADH => H2O + Isopentenyl diphosphate + NAD+ in the cytosol. 1-hydroxy-2-methyl-2-(E)-butenyl 4-diphosphate reductase (ipdp) (EC 1.17.1.2), encoded by HMPREF1313_RS09345 or WP_007054438.1.
- all-trans-Heptaprenyl diphosphate + Isopentenyl diphosphate => all-trans-Octaprenyl diphosphate + Diphosphate in the cytosol. all-trans-Heptaprenyltransferase (EC 2.5.1.90), no gene assigned.
- all-trans-Hexaprenyl diphosphate + Isopentenyl diphosphate => all-trans-Heptaprenyl diphosphate + Diphosphate in the cytosol. trans-hexaprenyltranstransferase (EC 2.5.1.30), no gene assigned.
- Farnesyl diphosphate + 3 Isopentenyl diphosphate => all-trans-Hexaprenyl diphosphate + 3 Diphosphate in the cytosol. Hexaprenyl-pyrophosphate-synthase (EC 2.5.1.83), no gene assigned.
- 1-hydroxy-2-methyl-2-(E)-butenyl 4-diphosphate + H+ + NADPH => H2O + Isopentenyl diphosphate + NADP+ in the cytosol. isopentenyl-diphosphateNAD(P)+ oxidoreductase (EC 1.17.1.2), encoded by HMPREF1313_RS09345 or WP_007054438.1.

Genes: HMPREF1313_RS00475, WP_007054438.1, HMPREF1313_RS09345, HMPREF1313_RS08035, WP_007055434.1, 1161744.3.2030.peg, HMPREF1313_RS02940, HMPREF1313_RS08030, WP_007053565.1, HMPREF1313_RS10170, HMPREF1313_RS05600, WP_007055853.1, WP_007054792.1, HMPREF1313_RS08810